One subsystem of AA3 (Toepfer-Lab/C7-maize-syncom), a genome-scale metabolic model of an organism or community that the file does not name: 11 reactions and 11 genes.
The model file names no subsystems; reactions are grouped by the subsystem or pathway that their identifiers have in BiGG, VMH, KEGG or MetaCyc, so a group may be only a fragment of its pathway.

reaction | equation | compartment | EC | gene rule | PMID
Acetate kinase | Acetate + ATP ⇌ Acetyl phosphate + ADP | cytosol | 2.7.2.1, 2.7.2.15 | WP_079236558.1 | -
Phosphotransacetylase | Acetyl-CoA + Phosphate ⇌ Acetyl phosphate + CoA | cytosol | 2.3.1.8 | WP_079236559.1 | -
Acetyl-CoA synthetase | Acetate + ATP + CoA → Acetyl-CoA + AMP + Diphosphate | cytosol | 6.2.1.1 | WP_079236542.1 | -
Aldose reductase (acetol) | Acetol cytosol + H+ + NADPH → (S)-Propane-1,2-diol + NADP+ | cytosol | - | WP_079237240.1 | -
(S)-Malate:(acceptor) oxidoreductase | FAD + L-Malate → FADH2 + Oxaloacetate | cytosol | 1.1.5.4 | WP_193435397.1 | -
D-Lactaldehyde NAD+ oxidoreductase (glutathione-formylating) | Reduced glutathione + D-Lactaldehyde + NAD+ ⇌ H+ + (R)-S-Lactoylglutathione + NADH | cytosol | - | - | -
L LACD | 2 Ferricytochrome c C42H52FeN8O6S2 + L-Lactate → 2 Ferrocytochrome c C42H53FeN8O6S2 + Pyruvate | cytosol | - | WP_193435402.1 | -
Lactate racemase | L-Lactate ⇌ D-Lactate | cytosol | 5.1.2.1 | - | -
Sodium transport out via ABC system | ATP [cytosol] + H2O [cytosol] + Sodium [cytosol] → ADP [cytosol] + H+ [cytosol] + Sodium [extracellular space] + Phosphate [cytosol] | several | 3.6.3.15, 3.6.3.7 | WP_079239215.1 | -
Alcohol dehydrogenase  reverse rxn  acetaldehyde   ethanol | Acetaldehyde + H+ + NADH ⇌ Ethanol + NAD+ | cytosol | 1.1.1.1, 1.1.1.71 | WP_079235937.1 or WP_079237957.1 or WP_079238887.1 | -
Alcohol dehydrogenase (ethanol) | Ethanol + NAD+ ⇌ Acetaldehyde + H+ + NADH | cytosol | 1.1.1.1, 1.1.1.71 | WP_079235937.1 or WP_079238483.1 or WP_079238887.1 | -

Subsystem: Pyruvate metabolism